methylerythritol phosphate pathway I in an organism or community that the file does not name
Subsystem of genome5 (anttonalberdi/metadeep), a genome-scale metabolic model of an organism or community that the file does not name. It holds 8 reactions and 8 genes.
The model file names no subsystems; reactions are grouped by the subsystem or pathway that their identifiers have in BiGG, VMH, KEGG or MetaCyc, so a group may be only a fragment of its pathway.

reaction | equation | compartment | EC | gene rule | PMID
1-deoxy-D-xylulose-5-phosphate synthase | H+ + pyruvate + D-glyceraldehyde 3-phosphate ⇌ 1-deoxy-D-xylulose 5-phosphate + CO2 | cytosol | - | NODE_2_length_382724_cov_13.584793_19 | -
1-deoxy-D-xylulose 5-phosphate reductoisomerase | 2-C-methyl-D-erythritol 4-phosphate + NADP+ ⇌ 1-deoxy-D-xylulose 5-phosphate + NADPH + H+ | cytosol | - | NODE_19_length_172691_cov_13.064089_78 | -
2-C-methyl-D-erythritol 4-phosphate cytidylyltransferase | H+ + 2-C-methyl-D-erythritol 4-phosphate + CTP ⇌ 4-(cytidine 5'-diphospho)-2-C-methyl-D-erythritol + diphosphate | cytosol | - | (NODE_5_length_343829_cov_14.104202_79) or (NODE_23_length_161204_cov_13.972740_3) | -
4-(cytidine 5'-diphospho)-2-C-methyl-D-erythritol kinase | 4-(cytidine 5'-diphospho)-2-C-methyl-D-erythritol + ATP ⇌ H+ + 2-phospho-4-(cytidine 5'-diphospho)-2-C-methyl-D-erythritol + ADP | cytosol | - | NODE_5_length_343829_cov_14.104202_43 | -
2-C-methyl-D-erythritol 2,4-cyclodiphosphate synthase | 2-phospho-4-(cytidine 5'-diphospho)-2-C-methyl-D-erythritol ⇌ 2-C-methyl-D-erythritol-2,4-cyclodiphosphate + CMP | cytosol | - | NODE_19_length_172691_cov_13.064089_24 | -
1-hydroxy-2-methyl-2-(E)-butenyl 4-diphosphate synthase | 2-C-methyl-D-erythritol-2,4-cyclodiphosphate + a reduced flavodoxin → (E)-4-hydroxy-3-methylbut-2-en-1-yl diphosphate + an oxidized flavodoxin + H2O + H+ | cytosol | - | NODE_1_length_395334_cov_14.366799_152 | -
dimethylallyl-diphosphate:NAD(P)+ oxidoreductase | prenyl diphosphate + 2 an oxidized ferredoxin [iron-sulfur] cluster + H2O ⇌ (E)-4-hydroxy-3-methylbut-2-en-1-yl diphosphate + 2 a reduced ferredoxin [iron-sulfur] cluster + 2 H+ | cytosol | - | NODE_1_length_395334_cov_14.366799_195 | -
isopentenyl-diphosphate:NAD(P)+ oxidoreductase | 3-methylbut-3-en-1-yl diphosphate + 2 an oxidized ferredoxin [iron-sulfur] cluster + H2O ⇌ (E)-4-hydroxy-3-methylbut-2-en-1-yl diphosphate + 2 a reduced ferredoxin [iron-sulfur] cluster + 2 H+ | cytosol | - | NODE_1_length_395334_cov_14.366799_195 | -